One subsystem of AGORA2 Bacillus atrophaeus C89, a genome-scale metabolic model of Bacillus atrophaeus C89, version 2.01: 3 reactions and 2 genes.

1. 3-Hydroxy-OPC4-CoA :NAD+ Oxidoreductase
   3-Hydroxy-OPC4-CoA + NAD+ ⇌ 3-Oxo-OPC4-CoA + H+ + NADH  (cytosol)
   Genes: UY9_RS09895 or WP_003327006.1

2. 3-Hydroxy-OPC6-CoA:NAD+ Oxidoreductase
   3-Hydroxy-OPC6-CoA + NAD+ ⇌ 3-Oxo-OPC6-CoA + H+ + NADH  (cytosol)
   Genes: WP_003327006.1 or UY9_RS09895

3. 3-Hydroxy-OPC8-CoA:NAD+ Oxidoreductase
   3-Hydroxy-OPC8-CoA + NAD+ ⇌ 3-Oxo-OPC8-CoA + H+ + NADH  (cytosol)
   Genes: WP_003327006.1 or UY9_RS09895

Subsystem: Fatty acid biosynthesis